AGORA2 Escherichia coli O103H25 str NIPH 11060424: Butanoate metabolism
Organism: Escherichia coli O103H25 str NIPH 11060424
9 reactions and 8 genes.

- (S)-3-hydroxybutanoyl-CoA(4-) <=> (R)-3-hydroxybutanoyl-CoA(4-) in the cytosol. (S)-3-Hydroxybutanoyl-coa[c] 3-epimerase (EC 5.1.2.3), encoded by (M3E_RS0120190 or M3E_RS0112725) or (M3E_RS0112725 or M3E_RS0120190).
- Acetoacetyl-CoA + Acetate <=> Acetoacetate + Acetyl-CoA in the cytosol. Acetyl-CoA:acetoacetyl-CoA transferase, reversible (EC 2.8.3.8), encoded by M3E_RS0108605 and M3E_RS0108605.
- (R)-3-hydroxybutyrate + NAD+ <=> Acetoacetate + H+ + NADH in the cytosol. (R)-3-Hydroxybutanoate:NAD+ oxidoreductase (EC 1.1.1.30), encoded by M3E_RS0115245.
- Acetate + Butanoyl-CoA <=> Acetyl-CoA + Butyrate in the cytosol. Acetyl-CoA:butyrate-CoA transferase, reversible (EC 2.8.3.8), encoded by M3E_RS0108605 and M3E_RS0108605.
- FAD + glutaryl-CoA(5-) + H+ => crotonoyl-CoA(4-) + CO2 + FADH2 in the cytosol. glutaryl-CoA dehydrogenase (EC 1.3.8.6), no gene assigned.
- crotonoyl-CoA(4-) + H+ + NADH <=> Butanoyl-CoA + NAD+ in the cytosol. acyl-CoA dehydrogenase (butanoyl-CoA) (EC 1.3.8.1), encoded by M3E_RS0101150.
- D-Malate + NAD+ => CO2 + NADH + Pyruvate in the cytosol. malate decarboxylating oxidoreductase (decarboxylating) (EC 1.1.1.83), encoded by M3E_RS0109215 and M3E_RS0109215.
- H2O + NAD+ + Succinic semialdehyde <=> 2 H+ + NADH + Succinate in the cytosol. succinate-semialdehyde dehydrogenase (NAD), reversible (EC 1.2.1.16, 1.2.1.24), encoded by M3E_RS0107855.
- H2O + NADP+ + Succinic semialdehyde <=> 2 H+ + NADPH + Succinate in the cytosol. succinate-semialdehyde dehydrogenase (NADP), reversible (EC 1.2.1.16), encoded by M3E_RS0114860.